Transport, Outer Membrane Porin in Rhodobacter sphaeroides ATCC 17025
Subsystem of EMBL GEMs Rhodobacter sphaeroides ATCC 17025, a genome-scale metabolic model of Rhodobacter sphaeroides ATCC 17025. It holds 73 reactions and 4 genes.
The model file names no subsystems; reactions are grouped by the subsystem or pathway that their identifiers have in BiGG, VMH, KEGG or MetaCyc, so a group may be only a fragment of its pathway.

1. 3 hydroxyphenylacetic acid transport via diffusion extracellular to periplasm (3hoxpactex)
   3 Hydroxyphenylacetic acid [extracellular space] ⇌ 3 Hydroxyphenylacetic acid [periplasm]
   Genes: WP_011909630.1

2. Acetate transport via diffusion (extracellular to periplasm) (ACtex)
   Acetate [extracellular space] ⇌ Acetate [periplasm]
   Genes: WP_011907283.1 or WP_011907369.1

3. D-alanyl-D-alanine (DalaDala) transport via diffusion (extracellular to periplasm) (ALAALAtex)
   D-Alanyl-D-alanine [extracellular space] ⇌ D-Alanyl-D-alanine [periplasm]

4. Arsenite transport via diffusion (extracellular to periplasm) (ASO3tex)
   Arsenite [extracellular space] ⇌ Arsenite [periplasm]

5. L-aspartate transport via diffusion (extracellular to periplasm) (ASPtex)
   L-Aspartate [extracellular space] ⇌ L-Aspartate [periplasm]

6. Butanesulfonate transport via diffusion (extracellular to periplasm) (BUTSO3tex)
   Butanesulfonate [extracellular space] ⇌ Butanesulfonate [periplasm]
   Genes: WP_011907283.1 or WP_011907369.1

7. Butyrate transport via diffusion (extracellular to periplasm) (BUTtex)
   Butyrate (n-C4:0) [extracellular space] ⇌ Butyrate (n-C4:0) [periplasm]
   Genes: WP_011907283.1 or WP_011907369.1

8. Calcium (Ca+2) transport via diffusion (extracellular to periplasm) (CA2tex), EC 3.6.3.8
   Calcium [extracellular space] ⇌ Calcium [periplasm]
   Genes: WP_011907283.1 or WP_011907369.1

9. L-Cysteinylglycine transport via diffusion (extracellular to periplasm) (CGLYtex)
   Cys-Gly [extracellular space] ⇌ Cys-Gly [periplasm]

10. Chloride (Cl-1) transport via diffusion (extracellular to periplasm) (CLtex)
   Chloride [extracellular space] ⇌ Chloride [periplasm]
   Genes: WP_011907283.1 or WP_011907369.1

11. CO2 transport via diffusion (extracellular to periplasm) (CO2tex)
   CO2 [extracellular space] ⇌ CO2 [periplasm]
   Genes: WP_011907283.1 or WP_011907369.1

12. Cobalt (Co+2) transport via diffusion (extracellular to periplasm) (COBALT2tex)
   Co2+ [extracellular space] ⇌ Co2+ [periplasm]
   Genes: WP_011907283.1 or WP_011907369.1

13. Copper (Cu+2) transport via diffusion (extracellular to periplasm) (CU2tex)
   Cu2+ [extracellular space] ⇌ Cu2+ [periplasm]
   Genes: WP_011907283.1 or WP_011907369.1

14. D-arabinose transport via diffusion (extracellular to periplasm) (DARBtex)
   D Arabinose [extracellular space] ⇌ D Arabinose [periplasm]
   Genes: WP_011909630.1

15. Decanoate transport via diffusion (extracellular to periplasm) (DCAtex)
   Decanoate (n-C10:0) [extracellular space] ⇌ Decanoate (n-C10:0) [periplasm]

16. Ethanesulfonate transport via diffusion (extracellular to periplasm) (ETHSO3tex)
   Ethanesulfonate [extracellular space] ⇌ Ethanesulfonate [periplasm]
   Genes: WP_011907283.1 or WP_011907369.1

17. Ethanol transport via diffusion (extracellular to periplasm) (ETOHtex)
   Ethanol [extracellular space] ⇌ Ethanol [periplasm]
   Genes: WP_011907283.1 or WP_011907369.1

18. Iron (II) transport via diffusion (extracellular to periplasm) (FE2tex)
   Fe2+ [extracellular space] ⇌ Fe2+ [periplasm]
   Genes: WP_011907283.1 or WP_011907369.1

19. Iron (III) transport via diffusion (extracellular to periplasm) (FE3tex)
   Fe3+ [extracellular space] ⇌ Fe3+ [periplasm]
   Genes: WP_011907283.1 or WP_011907369.1

20. Formamide transport via diffusion extracellular to periplasm (FOAMtex)
   Formamide [extracellular space] ⇌ Formamide [periplasm]

21. Formate transport via diffusion (extracellular to periplasm) (FORtex)
   Formate [extracellular space] ⇌ Formate [periplasm]
   Genes: WP_011907283.1 or WP_011907369.1

22. Glycero-3-phosphocholine transport via diffusion (extracellular to periplasm) (G3PCtex)
   Sn-Glycero-3-phosphocholine [extracellular space] ⇌ Sn-Glycero-3-phosphocholine [periplasm]

23. Glycero-3-phospho-1-inositol transport via diffusion (extracellular to periplasm) (G3PItex)
   Sn-Glycero-3-phospho-1-inositol [extracellular space] ⇌ Sn-Glycero-3-phospho-1-inositol [periplasm]

24. Glycerophosphserine transport via diffusion (extracellular to periplasm) (G3PStex)
   Glycerophosphoserine [extracellular space] ⇌ Glycerophosphoserine [periplasm]

25. D-galacturonate transport via diffusion (extracellular to periplasm) (GALURtex)
   D-Galacturonate [extracellular space] ⇌ D-Galacturonate [periplasm]
   Genes: WP_011907283.1 or WP_011907369.1

26. Glucose transport via diffusion (extracellular to periplasm) (GLCtex)
   D-Glucose [extracellular space] ⇌ D-Glucose [periplasm]

27. D-glucuronat transport via diffusion (extracellular to periplasm) (GLCURtex)
   D-Glucuronate [extracellular space] ⇌ D-Glucuronate [periplasm]
   Genes: WP_011907283.1 or WP_011907369.1

28. L-glutamine transport via diffusion (extracellular to periplasm) (GLNtex)
   L-Glutamine [extracellular space] ⇌ L-Glutamine [periplasm]

29. Glycine betaine transport via diffusion (extracellular to periplasm) (GLYBtex)
   Glycine betaine [extracellular space] ⇌ Glycine betaine [periplasm]

30. Glycerol-2-phosphate transport via diffusion (extracellular to periplasm) (GLYC2Ptex)
   Glycerol 2-phosphate [extracellular space] ⇌ Glycerol 2-phosphate [periplasm]

31. Glycerol transport via diffusion (extracellular to periplasm) (GLYCtex)
   Glycerol [extracellular space] ⇌ Glycerol [periplasm]
   Genes: WP_011907283.1 or WP_011907369.1

32. H2O transport via diffusion (extracellular to periplasm) (H2Otex)
   H2O [extracellular space] ⇌ H2O [periplasm]
   Genes: WP_011907260.1 or WP_011907283.1 or WP_011907369.1 (can also be spontaneous)

33. Hydrogen transport via diffusion (extracellular to periplasm) (H2tex)
   H2 [extracellular space] ⇌ H2 [periplasm]
   Genes: WP_011907283.1 or WP_011907369.1

34. L-histidine transport via diffusion (extracellular to periplasm) (HIStex)
   L-Histidine [extracellular space] ⇌ L-Histidine [periplasm]

35. Proton transport via diffusion (extracellular to periplasm) (Htex)
   H+ [extracellular space] ⇌ H+ [periplasm]
   Genes: WP_011907283.1 or WP_011907369.1

36. Hexanoate transport via diffusion (extracellular to periplasm) (HXAtex)
   Hexanoate (n-C6:0) [extracellular space] ⇌ Hexanoate (n-C6:0) [periplasm]

37. Hypoxanthine transport via diffusion (extracellular to periplasm) (HYXNtex)
   Hypoxanthine [extracellular space] ⇌ Hypoxanthine [periplasm]
   Genes: WP_011907283.1 or WP_011907369.1

38. L-isoleucine transport via diffusion (extracellular to periplasm) (ILEtex)
   L-Isoleucine [extracellular space] ⇌ L-Isoleucine [periplasm]
   Genes: WP_011907283.1 or WP_011907369.1

39. Indole transport via diffusion (extracellular to periplasm) (INDOLEtex)
   Indole [extracellular space] ⇌ Indole [periplasm]

40. Isethionate transport via diffusion (extracellular to periplasm) (ISETACtex)
   Isethionic acid [extracellular space] ⇌ Isethionic acid [periplasm]
   Genes: WP_011907283.1 or WP_011907369.1

41. Potassium transport via diffusion (extracellular to periplasm) (Ktex)
   Potassium [extracellular space] ⇌ Potassium [periplasm]
   Genes: WP_011907283.1 or WP_011907369.1

42. L-leucine transport via diffusion (extracellular to periplasm) (LEUtex)
   L-Leucine [extracellular space] ⇌ L-Leucine [periplasm]
   Genes: WP_011907283.1 or WP_011907369.1

43. L-lysine transport via diffusion (extracellular to periplasm) (LYStex)
   L-Lysine [extracellular space] ⇌ L-Lysine [periplasm]
   Genes: WP_011907283.1 or WP_011907369.1

44. Methanol transport via diffusion (extracellular to periplasm) (MEOHtex)
   Methanol [extracellular space] ⇌ Methanol [periplasm]
   Genes: WP_011907283.1 or WP_011907369.1

45. L-methionine transport via diffusion (extracellular to periplasm) (METtex)
   L-Methionine [extracellular space] ⇌ L-Methionine [periplasm]

46. Magnesium (Mg+2) transport via diffusion (extracellular to periplasm) (MG2tex)
   Magnesium [extracellular space] ⇌ Magnesium [periplasm]
   Genes: WP_011907283.1 or WP_011907369.1

47. Manganese (Mn+2) transport via diffusion (extracellular to periplasm) (MNtex)
   Mn2+ [extracellular space] ⇌ Mn2+ [periplasm]
   Genes: WP_011907283.1 or WP_011907369.1

48. Molybdate transport via diffusion (extracellular to periplasm) (MOBDtex)
   Molybdate [extracellular space] ⇌ Molybdate [periplasm]
   Genes: WP_011907283.1 or WP_011907369.1

49. Methanesulfonate transport via diffusion (extracellular to periplasm) (MSO3tex)
   Methanesulfonate [extracellular space] ⇌ Methanesulfonate [periplasm]
   Genes: WP_011907283.1 or WP_011907369.1

50. Sodium transport via diffusion (extracellular to periplasm) (NAtex)
   Sodium [extracellular space] ⇌ Sodium [periplasm]
   Genes: WP_011907283.1 or WP_011907369.1

51. Ammonia transport via diffusion (extracellular to periplasm) (NH4tex)
   Ammonium [extracellular space] ⇌ Ammonium [periplasm]
   Genes: WP_011907283.1 or WP_011907369.1 (can also be spontaneous)

52. Nickel transport via diffusion (extracellular to periplasm) (NI2tex)
   Nickel [extracellular space] ⇌ Nickel [periplasm]
   Genes: WP_011907283.1 or WP_011907369.1

53. Nitrite transport via diffusion (extracellular to periplasm) (NO2tex)
   Nitrite [extracellular space] ⇌ Nitrite [periplasm]
   Genes: WP_011907283.1 or WP_011907369.1

54. Nitrate transport via diffusion (extracellular to periplasm) (NO3tex)
   Nitrate [extracellular space] ⇌ Nitrate [periplasm]
   Genes: WP_011907283.1 or WP_011907369.1

55. Octanoate transport via diffusion (extracellular to periplasm) (OCTAtex)
   Octanoate (n-C8:0) [extracellular space] ⇌ Octanoate (n-C8:0) [periplasm]

56. Ornithine transport via diffusion (extracellular to periplasm) (ORNtex)
   Ornithine [extracellular space] ⇌ Ornithine [periplasm]

57. Phosphate transport via diffusion (extracellular to periplasm) (PItex)
   Phosphate [extracellular space] ⇌ Phosphate [periplasm]
   Genes: WP_011907283.1 or WP_011907369.1

58. Propionate transport via diffusion (PPAtex)
   Propionate (n-C3:0) [extracellular space] ⇌ Propionate (n-C3:0) [periplasm]
   Genes: WP_011907283.1 or WP_011907369.1

59. L-Prolinylglycine transport via diffusion (extracellular to periplasm) (PROGLYtex)
   L-Prolinylglycine [extracellular space] ⇌ L-Prolinylglycine [periplasm]

60. L-proline transport via diffusion (extracellular to periplasm) (PROtex)
   L-Proline [extracellular space] ⇌ L-Proline [periplasm]

61. Psicoselysine transporter via diffusion (extracellular) (PSCLYStex)
   Psicoselysine [extracellular space] ⇌ Psicoselysine [periplasm]

62. Putrescine transport via diffusion (extracellular to periplasm) (PTRCtex)
   Putrescine [extracellular space] ⇌ Putrescine [periplasm]

63. Pyridoxamine transport via diffusion (extracellular) (PYDAMtex)
   Pyridoxamine [extracellular space] ⇌ Pyridoxamine [periplasm]

64. Pyruvate transport via diffusion (extracellular to periplasm) (PYRtex)
   Pyruvate [extracellular space] ⇌ Pyruvate [periplasm]
   Genes: WP_011907283.1 or WP_011907369.1

65. Ribose transport via diffusion (extracellular to periplasm) (RIBtex)
   D-Ribose [extracellular space] ⇌ D-Ribose [periplasm]

66. Sulfite transport via diffusion (extracellular to periplasm) (SO3tex)
   Sulfite [extracellular space] ⇌ Sulfite [periplasm]
   Genes: WP_011907283.1 or WP_011907369.1

67. Sulfate transport via diffusion (extracellular to periplasm) (SO4tex)
   Sulfate [extracellular space] ⇌ Sulfate [periplasm]
   Genes: WP_011907283.1 or WP_011907369.1

68. Sucrose transport transport via diffusion (extracellular to periplasm) (SUCRtex)
   Sucrose [extracellular space] ⇌ Sucrose [periplasm]

69. Taurine transport via diffusion (extracellular to periplasm) (TAURtex)
   Taurine [extracellular space] ⇌ Taurine [periplasm]
   Genes: WP_011907283.1 or WP_011907369.1

70. Thiosulfate transport via diffusion (extracellular to periplasm) (TSULtex)
   Thiosulfate [extracellular space] ⇌ Thiosulfate [periplasm]
   Genes: WP_011907283.1 or WP_011907369.1

71. L-valine transport via diffusion (extracellular to periplasm) (VALtex)
   L-Valine [extracellular space] ⇌ L-Valine [periplasm]
   Genes: WP_011907283.1 or WP_011907369.1

72. D-xylose transport via diffusion (extracellular to periplasm) (XYLtex)
   D-Xylose [extracellular space] ⇌ D-Xylose [periplasm]

73. Zinc (Zn+2) transport via diffusion (extracellular to periplasm) (Zn2tex)
   Zinc [extracellular space] ⇌ Zinc [periplasm]
   Genes: WP_011907283.1 or WP_011907369.1

Genes: WP_011909630.1, WP_011907283.1, WP_011907369.1, WP_011907260.1